Microbial metabolism in diverse environments - Coxiella burnetii RSA 331
KEGG pathway cbs01120
Organism: Coxiella burnetii RSA 331 (Prokaryotes > Bacteria > other Gammaproteobacteria > Coxiella)
Genes are placed on KEGG's reference pathway by orthology. The organism may not use every step.
Class: Pathway map

## Pentose phosphate pathway, non-oxidative phase, fructose-6P => ribose-5P (module M00007, complete in this genome)
1. D-Fructose 6-phosphate + D-Glyceraldehyde 3-phosphate <=> D-Erythrose 4-phosphate + D-Xylulose 5-phosphate (R01067, EC 2.2.1.1). Catalysed by transketolase: tkt (COXBURSA331_A1981).
2. D-Erythrose 4-phosphate + D-Fructose 6-phosphate <=> Sedoheptulose 7-phosphate + D-Glyceraldehyde 3-phosphate. Sedoheptulose 7-phosphate + D-Glyceraldehyde 3-phosphate <=> D-Erythrose 4-phosphate + D-Fructose 6-phosphate (R08575, EC 2.2.1.2). Catalysed by transaldolase: COXBURSA331_A0793.
3. Sedoheptulose 7-phosphate + D-Glyceraldehyde 3-phosphate <=> D-Ribose 5-phosphate + D-Xylulose 5-phosphate (R01641, EC 2.2.1.1). Catalysed by transketolase: tkt.
4. D-Xylulose 5-phosphate <=> D-Ribulose 5-phosphate. D-Ribulose 5-phosphate <=> D-Xylulose 5-phosphate (R01529, EC 5.1.3.1). Catalysed by ribulose-phosphate 3-epimerase: rpe (COXBURSA331_A2074).
5. D-Ribulose 5-phosphate <=> D-Ribose 5-phosphate. D-Ribose 5-phosphate <=> D-Ribulose 5-phosphate (R01056, EC 5.3.1.6). Catalysed by ribose 5-phosphate isomerase A: rpiA (COXBURSA331_A2178).

## Methylcitrate cycle (module M00982, complete in this genome)
1. Oxaloacetate + Propanoyl-CoA <=> 2-Methylcitrate. 2-Methylcitrate + CoA <=> Propanoyl-CoA + Oxaloacetate + H2O (R00931, EC 2.3.3.5). Catalysed by 2-methylcitrate synthase: prpC (COXBURSA331_A1176).
2. 2-Methylcitrate <=> 2-Methyl-trans-aconitate. Reaction R11263. No gene is listed for this step.
3. 2-Methyl-trans-aconitate <=> (Z)-But-2-ene-1,2,3-tricarboxylate. Reaction R11264. No gene is listed for this step.
Alternative to steps 2-3: 2-Methylcitrate <=> (Z)-But-2-ene-1,2,3-tricarboxylate. 2-Methylcitrate <=> (Z)-But-2-ene-1,2,3-tricarboxylate + H2O (R04424, EC 4.2.1.79). Catalysed by 2-methylcitrate dehydratase: prpD (COXBURSA331_A1032).
4. (Z)-But-2-ene-1,2,3-tricarboxylate <=> (2S,3R)-3-Hydroxybutane-1,2,3-tricarboxylate. (2S,3R)-3-Hydroxybutane-1,2,3-tricarboxylate <=> (Z)-But-2-ene-1,2,3-tricarboxylate + H2O (R04425, EC 4.2.1.99). Catalysed by aconitate hydratase A / 2-methylisocitrate dehydratase: acnA (COXBURSA331_A1910).
5. (2S,3R)-3-Hydroxybutane-1,2,3-tricarboxylate <=> Succinate. (2S,3R)-3-Hydroxybutane-1,2,3-tricarboxylate <=> Pyruvate + Succinate (R00409, EC 4.1.3.30). Catalysed by methylisocitrate lyase: prpB (COXBURSA331_A1177).
6. Succinate <=> Fumarate. Quinone + Succinate <=> Hydroquinone + Fumarate (R02164, EC 1.3.5.1). Catalysed by succinate dehydrogenase flavoprotein subunit: sdhA (COXBURSA331_A1561); succinate dehydrogenase iron-sulfur subunit: sdhB (COXBURSA331_A1560); succinate dehydrogenase cytochrome b subunit: sdhC (COXBURSA331_A1563); succinate dehydrogenase membrane anchor subunit: sdhD (COXBURSA331_A1562).
7. Fumarate <=> (S)-Malate. (S)-Malate <=> Fumarate + H2O (R01082, EC 4.2.1.2). Catalysed by fumarate hydratase, class II: fumC (COXBURSA331_A1238).
8. (S)-Malate <=> Oxaloacetate. (S)-Malate + NAD+ <=> Oxaloacetate + NADH + H+ (R00342, EC 1.1.1.37). Catalysed by malate dehydrogenase: mdh (COXBURSA331_A1384).

## Reductive pentose phosphate cycle (Calvin cycle) (module M00165, partly present)
1. CO2 + D-Ribulose 1,5-bisphosphate <=> 3-Phospho-D-glycerate. Reaction R00024. No gene is listed for this step.
2. 3-Phospho-D-glycerate <=> 3-Phospho-D-glyceroyl phosphate. ATP + 3-Phospho-D-glycerate <=> ADP + 3-Phospho-D-glyceroyl phosphate (R01512, EC 2.7.2.3). Catalysed by phosphoglycerate kinase: pgk (COXBURSA331_A1979).
3. 3-Phospho-D-glyceroyl phosphate <=> D-Glyceraldehyde 3-phosphate. D-Glyceraldehyde 3-phosphate + Orthophosphate + NAD+ <=> 3-Phospho-D-glyceroyl phosphate + NADH + H+ (R01061, EC 1.2.1.12). Catalysed by glyceraldehyde 3-phosphate dehydrogenase (phosphorylating): gap (COXBURSA331_A1980).
4. D-Glyceraldehyde 3-phosphate <=> Glycerone phosphate (R01015, EC 5.3.1.1). Catalysed by triosephosphate isomerase (TIM): tpiA (COXBURSA331_A1621).
5. D-Glyceraldehyde 3-phosphate + Glycerone phosphate <=> D-Fructose 1,6-bisphosphate. D-Fructose 1,6-bisphosphate <=> Glycerone phosphate + D-Glyceraldehyde 3-phosphate (R01068, EC 4.1.2.13). Catalysed by fructose 1,6-bisphosphate aldolase/phosphatase: COXBURSA331_A0625; fructose-bisphosphate aldolase, class II: fba (COXBURSA331_A1974).
6. D-Fructose 1,6-bisphosphate <=> D-Fructose 6-phosphate. D-Fructose 1,6-bisphosphate + H2O <=> D-Fructose 6-phosphate + Orthophosphate (R00762, EC 3.1.3.11). Catalysed by fructose 1,6-bisphosphate aldolase/phosphatase: COXBURSA331_A0625.
7. D-Fructose 6-phosphate + D-Glyceraldehyde 3-phosphate <=> D-Erythrose 4-phosphate + D-Xylulose 5-phosphate. Reaction R01067 (tkt), as in step 1 of module M00007.
8. D-Erythrose 4-phosphate + Glycerone phosphate <=> Sedoheptulose 1,7-bisphosphate. Sedoheptulose 1,7-bisphosphate <=> Glycerone phosphate + D-Erythrose 4-phosphate (R01829, EC 4.1.2.13). Catalysed by fructose-bisphosphate aldolase, class II: fba.
9. From the product of step 7: D-Erythrose 4-phosphate + D-Fructose 6-phosphate <=> Sedoheptulose 7-phosphate + D-Glyceraldehyde 3-phosphate. Reaction R08575 (COXBURSA331_A0793), as in step 2 of module M00007.
10. From the product of step 8: Sedoheptulose 1,7-bisphosphate <=> Sedoheptulose 7-phosphate. Reaction R01845. No gene is listed for this step.
11. Sedoheptulose 7-phosphate + D-Glyceraldehyde 3-phosphate <=> D-Ribose 5-phosphate + D-Xylulose 5-phosphate. Reaction R01641 (tkt), as in step 3 of module M00007.
12. D-Ribose 5-phosphate <=> D-Ribulose 5-phosphate. Reaction R01056 (rpiA), as in step 5 of module M00007.
13. From the product of step 11: D-Xylulose 5-phosphate <=> D-Ribulose 5-phosphate. Reaction R01529 (rpe), as in step 4 of module M00007.
14. D-Ribulose 5-phosphate <=> D-Ribulose 1,5-bisphosphate. Reaction R01523. No gene is listed for this step.

## Pentose phosphate pathway (Pentose phosphate cycle) (module M00004, partly present)
1. beta-D-Glucose 6-phosphate <=> D-Glucono-1,5-lactone 6-phosphate. Reaction R02736 or R10907. No gene is listed for this step.
2. D-Glucono-1,5-lactone 6-phosphate <=> 6-Phospho-D-gluconate. Reaction R02035. No gene is listed for this step.
3. 6-Phospho-D-gluconate <=> D-Ribulose 5-phosphate. Reaction R01528 or R10221. No gene is listed for this step.
4. D-Ribulose 5-phosphate <=> D-Xylulose 5-phosphate. Reaction R01529 (rpe), as in step 4 of module M00007.
5. From the product of step 3: D-Ribulose 5-phosphate <=> D-Ribose 5-phosphate. Reaction R01056 (rpiA), as in step 5 of module M00007.
6. D-Ribose 5-phosphate + D-Xylulose 5-phosphate <=> Sedoheptulose 7-phosphate + D-Glyceraldehyde 3-phosphate. Reaction R01641 (tkt), as in step 3 of module M00007.
7. Sedoheptulose 7-phosphate + D-Glyceraldehyde 3-phosphate <=> D-Erythrose 4-phosphate + D-Fructose 6-phosphate. Reaction R08575 (COXBURSA331_A0793), as in step 2 of module M00007.
8. D-Erythrose 4-phosphate + D-Xylulose 5-phosphate <=> D-Fructose 6-phosphate + D-Glyceraldehyde 3-phosphate. Reaction R01067 (tkt), as in step 1 of module M00007.
9. D-Fructose 6-phosphate <=> alpha-D-Glucose 6-phosphate. alpha-D-Glucose 6-phosphate <=> D-Fructose 6-phosphate (R13199, EC 5.3.1.9). Catalysed by glucose-6-phosphate isomerase: pgi (COXBURSA331_A1102).
10. alpha-D-Glucose 6-phosphate <=> beta-D-Glucose 6-phosphate (R02739, EC 5.3.1.9). Catalysed by glucose-6-phosphate isomerase: pgi.

## Semi-phosphorylative Entner-Doudoroff pathway, gluconate => glycerate-3P (module M00308, partly present)
1. D-Gluconic acid <=> 2-Dehydro-3-deoxy-D-gluconate. Reaction R01538. No gene is listed for this step.
2. 2-Dehydro-3-deoxy-D-gluconate <=> 2-Dehydro-3-deoxy-6-phospho-D-gluconate. ATP + 2-Dehydro-3-deoxy-D-gluconate <=> ADP + 2-Dehydro-3-deoxy-6-phospho-D-gluconate (R01541, EC 2.7.1.45). Catalysed by 2-dehydro-3-deoxygluconokinase: kdgK (COXBURSA331_A1367).
3. 2-Dehydro-3-deoxy-6-phospho-D-gluconate <=> D-Glyceraldehyde 3-phosphate + Pyruvate (R05605, EC 4.1.2.14). Catalysed by 2-dehydro-3-deoxyphosphogluconate aldolase / (4S)-4-hydroxy-2-oxoglutarate aldolase: eda (COXBURSA331_A1426).
4. D-Glyceraldehyde 3-phosphate <=> 3-Phospho-D-glyceroyl phosphate. Reaction R01061 (gap), as in step 3 of module M00165.
5. 3-Phospho-D-glyceroyl phosphate <=> 3-Phospho-D-glycerate. Reaction R01512 (pgk), as in step 2 of module M00165.

## Further reactions
Acetyl-CoA <=> Malonyl-CoA. ATP + Acetyl-CoA + HCO3- <=> ADP + Orthophosphate + Malonyl-CoA (R00742, EC 6.4.1.2). Catalysed by acetyl-CoA carboxylase, biotin carboxylase subunit: accC (COXBURSA331_A1918); acetyl-CoA carboxylase carboxyl transferase subunit alpha: accA (COXBURSA331_A1693); acetyl-CoA carboxylase carboxyl transferase subunit beta: accD (COXBURSA331_A1054); acetyl-CoA carboxylase biotin carboxyl carrier protein: accB (COXBURSA331_A1917).
3-Hydroxypropionyl-CoA <=> Propenoyl-CoA. 3-Hydroxypropionyl-CoA <=> Propenoyl-CoA + H2O (R03045, EC 4.2.1.17). Catalysed by 3-hydroxyacyl-CoA dehydrogenase / enoyl-CoA hydratase / 3-hydroxybutyryl-CoA epimerase: COXBURSA331_A0690.
Crotonoyl-CoA <=> (S)-3-Hydroxybutanoyl-CoA. (S)-3-Hydroxybutanoyl-CoA <=> Crotonoyl-CoA + H2O (R03026, EC 4.2.1.17). Catalysed by 3-hydroxyacyl-CoA dehydrogenase / enoyl-CoA hydratase / 3-hydroxybutyryl-CoA epimerase: COXBURSA331_A0690.
(S)-3-Hydroxybutanoyl-CoA <=> Acetoacetyl-CoA. (S)-3-Hydroxybutanoyl-CoA + NAD+ <=> Acetoacetyl-CoA + NADH + H+ (R01975, EC 1.1.1.35). Catalysed by 3-hydroxyacyl-CoA dehydrogenase / enoyl-CoA hydratase / 3-hydroxybutyryl-CoA epimerase: COXBURSA331_A0690.
Acetoacetyl-CoA <=> Acetyl-CoA. 2 Acetyl-CoA <=> CoA + Acetoacetyl-CoA (R00238, EC 2.3.1.9). Catalysed by acetyl-CoA C-acetyltransferase: COXBURSA331_A0689, COXBURSA331_A0965.
Succinate <=> Succinyl-CoA. ATP + Succinate + CoA <=> ADP + Orthophosphate + Succinyl-CoA (R00405, EC 6.2.1.5). Catalysed by succinyl-CoA synthetase alpha subunit: sucD (COXBURSA331_A1556); succinyl-CoA synthetase beta subunit: sucC (COXBURSA331_A1557).
2-Oxoglutarate <=> Isocitrate. Isocitrate + NADP+ <=> 2-Oxoglutarate + CO2 + NADPH + H+ (R00267, EC 1.1.1.42). Catalysed by isocitrate dehydrogenase: icd (COXBURSA331_A1349).
Isocitrate <=> cis-Aconitate. Isocitrate <=> cis-Aconitate + H2O (R01900, EC 4.2.1.3). Catalysed by aconitate hydratase: acnA.
cis-Aconitate <=> Citrate. Citrate <=> cis-Aconitate + H2O (R01325, EC 4.2.1.3). Catalysed by aconitate hydratase: acnA.
Oxaloacetate + Acetyl-CoA <=> Citrate. Citrate + CoA <=> Acetyl-CoA + H2O + Oxaloacetate (R00351, EC 2.3.3.1, 2.3.3.5). Catalysed by citrate synthase: gltA (COXBURSA331_A1570); 2-methylcitrate synthase: prpC.
Isocitrate <=> Oxalosuccinate. Isocitrate + NADP+ <=> Oxalosuccinate + NADPH + H+ (R01899, EC 1.1.1.42). Catalysed by isocitrate dehydrogenase: icd.
Oxalosuccinate <=> 2-Oxoglutarate. Oxalosuccinate <=> 2-Oxoglutarate + CO2 (R00268, EC 1.1.1.42). Catalysed by isocitrate dehydrogenase: icd.
(S)-2-Hydroxyglutarate <=> 2-Oxoglutarate. (S)-2-Hydroxyglutarate + Quinone <=> 2-Oxoglutarate + Hydroquinone (R12217, EC 1.1.5.13). Catalysed by (S)-2-hydroxyglutarate dehydrogenase: COXBURSA331_A2040.
Glycine <=> L-Serine. 5,10-Methylenetetrahydrofolate + Glycine + H2O <=> Tetrahydrofolate + L-Serine (R00945, EC 2.1.2.1). Catalysed by glycine hydroxymethyltransferase: glyA (COXBURSA331_A1580).
2-Phospho-D-glycerate <=> Phosphoenolpyruvate. 2-Phospho-D-glycerate <=> Phosphoenolpyruvate + H2O (R00658, EC 4.2.1.11). Catalysed by enolase 1/2/3: eno (COXBURSA331_A1865).
5-Carboxy-2-pentenoyl-CoA <=> (3S)-3-Hydroxyadipyl-CoA. 5-Carboxy-2-pentenoyl-CoA + H2O <=> (3S)-3-Hydroxyadipyl-CoA (R06942, EC 4.2.1.17). Catalysed by 3-hydroxyacyl-CoA dehydrogenase / enoyl-CoA hydratase / 3-hydroxybutyryl-CoA epimerase: COXBURSA331_A0690.
(3S)-3-Hydroxyadipyl-CoA <=> 3-Oxoadipyl-CoA. (3S)-3-Hydroxyadipyl-CoA + NAD+ <=> 3-Oxoadipyl-CoA + NADH + H+ (R06941, EC 1.1.1.35). Catalysed by 3-hydroxyacyl-CoA dehydrogenase / enoyl-CoA hydratase / 3-hydroxybutyryl-CoA epimerase: COXBURSA331_A0690.
10-Formyltetrahydrofolate <=> 5,10-Methenyltetrahydrofolate. 5,10-Methenyltetrahydrofolate + H2O <=> 10-Formyltetrahydrofolate + H+ (R01655, EC 3.5.4.9). Catalysed by methylenetetrahydrofolate dehydrogenase (NADP+) / methenyltetrahydrofolate cyclohydrolase: folD (COXBURSA331_A0419).
5,10-Methenyltetrahydrofolate <=> 5,10-Methylenetetrahydrofolate. 5,10-Methylenetetrahydrofolate + NADP+ <=> 5,10-Methenyltetrahydrofolate + NADPH (R01220, EC 1.5.1.5). Catalysed by methylenetetrahydrofolate dehydrogenase (NADP+) / methenyltetrahydrofolate cyclohydrolase: folD.
5,10-Methylenetetrahydrofolate <=> 5-Methyltetrahydrofolate. 5-Methyltetrahydrofolate + NAD+ <=> 5,10-Methylenetetrahydrofolate + NADH + H+ (R07168, EC 1.5.1.54). Catalysed by methylenetetrahydrofolate reductase (NADH): metF (COXBURSA331_A0036).
(2R)-O-Phospho-3-sulfolactate <=> (2R)-3-Sulfolactate. (2R)-O-Phospho-3-sulfolactate + H2O <=> (2R)-3-Sulfolactate + Orthophosphate (R05789, EC 3.1.3.71). Catalysed by 2-phosphosulfolactate phosphatase: comB (COXBURSA331_A1552).
(2R)-3-Sulfolactate <=> 3-Sulfopyruvate. (2R)-3-Sulfolactate + NAD+ <=> 3-Sulfopyruvate + NADH + H+ (R07136, EC 1.1.1.37). Catalysed by malate dehydrogenase: mdh.
L-Aspartate <=> 4-Phospho-L-aspartate. ATP + L-Aspartate <=> ADP + 4-Phospho-L-aspartate (R00480, EC 2.7.2.4). Catalysed by aspartate kinase: lysC (COXBURSA331_A0884).
4-Phospho-L-aspartate <=> L-Aspartate 4-semialdehyde. L-Aspartate 4-semialdehyde + Orthophosphate + NADP+ <=> 4-Phospho-L-aspartate + NADPH + H+ (R02291, EC 1.2.1.11). Catalysed by aspartate-semialdehyde dehydrogenase: asd (COXBURSA331_A1074).
D-Fructose 6-phosphate <=> D-Fructose 1,6-bisphosphate. ATP + D-Fructose 6-phosphate <=> ADP + D-Fructose 1,6-bisphosphate (R00756, EC 2.7.1.11). Catalysed by 6-phosphofructokinase 1: pfkA (COXBURSA331_A0448); ATP-dependent phosphofructokinase / diphosphate-dependent phosphofructokinase: COXBURSA331_A1422.
Oxaloacetate <=> Phosphoenolpyruvate. ATP + Oxaloacetate <=> ADP + Phosphoenolpyruvate + CO2 (R00341, EC 4.1.1.49). Catalysed by phosphoenolpyruvate carboxykinase (ATP): pckA (COXBURSA331_A2217).
Sulfate <=> Adenylyl sulfate. ATP + Sulfate <=> Diphosphate + Adenylyl sulfate (R00529, EC 2.7.7.4). Catalysed by sulfate adenylyltransferase: sat_cysC (COXBURSA331_A0818).
Pyruvate <=> Phosphoenolpyruvate. ATP + Pyruvate <=> ADP + Phosphoenolpyruvate (R00200, EC 2.7.1.40). Catalysed by pyruvate kinase: pyk (COXBURSA331_A1978).
Pyruvate <=> Acetyl-CoA. Pyruvate + CoA + NAD+ <=> Acetyl-CoA + CO2 + NADH + H+ (R00209, EC 1.2.1.104). Catalysed by pyruvate dehydrogenase E1 component subunit beta: pdhAB (COXBURSA331_A0804); pyruvate dehydrogenase E1 component: aceE (COXBURSA331_A0569); dihydrolipoyl dehydrogenase: lpdA (COXBURSA331_A0571); pyruvate dehydrogenase E2 component (dihydrolipoyllysine-residue acetyltransferase): aceF (COXBURSA331_A0570).
L-Glutamate <=> 2-Oxoglutarate. L-Glutamate + NAD+ + H2O <=> 2-Oxoglutarate + Ammonia + NADH + H+ (R00243, EC 1.4.1.2). Catalysed by glutamate dehydrogenase: COXBURSA331_A1371.
2-Oxoglutarate <=> Succinyl-CoA. 2-Oxoglutarate + CoA + NAD+ <=> Succinyl-CoA + CO2 + NADH + H+ (R08549, EC 1.2.1.105). Catalysed by 2-oxoglutarate dehydrogenase E1 component: sucA (COXBURSA331_A1559); dihydrolipoyl dehydrogenase: lpdA; 2-oxoglutarate dehydrogenase E2 component (dihydrolipoamide succinyltransferase): sucB (COXBURSA331_A1558).
L-Glutamate <=> L-Glutamyl-tRNA(Glu). tRNA(Glu) + L-Glutamate + ATP <=> L-Glutamyl-tRNA(Glu) + Diphosphate + AMP (R05578, EC 6.1.1.17). Catalysed by glutamyl-tRNA synthetase: gltX2 (COXBURSA331_A0298).
L-Glutamyl-tRNA(Glu) <=> (S)-4-Amino-5-oxopentanoate. L-Glutamyl-tRNA(Glu) + NADPH + H+ <=> (S)-4-Amino-5-oxopentanoate + tRNA(Glu) + NADP+ (R04109, EC 1.2.1.70). Catalysed by glutamyl-tRNA reductase: hemA (COXBURSA331_A0118).
(S)-4-Amino-5-oxopentanoate <=> 5-Aminolevulinate. 5-Aminolevulinate <=> (S)-4-Amino-5-oxopentanoate (R02272, EC 5.4.3.8). Catalysed by glutamate-1-semialdehyde 2,1-aminomutase: hemL (COXBURSA331_A2085).
5-Aminolevulinate <=> Porphobilinogen. 2 5-Aminolevulinate <=> Porphobilinogen + 2 H2O (R00036, EC 4.2.1.24). Catalysed by porphobilinogen synthase: hemB (COXBURSA331_A1584).
Porphobilinogen <=> Hydroxymethylbilane. 4 Porphobilinogen + H2O <=> Hydroxymethylbilane + 4 Ammonia (R00084, EC 2.5.1.61). Catalysed by hydroxymethylbilane synthase: hemC (COXBURSA331_A0011).
Hydroxymethylbilane <=> Uroporphyrinogen III. Hydroxymethylbilane <=> Uroporphyrinogen III + H2O (R03165, EC 4.2.1.75). Catalysed by uroporphyrinogen-III synthase: hemD (COXBURSA331_A0008).
Uroporphyrinogen III <=> Precorrin 2. 2 S-Adenosyl-L-methionine + Uroporphyrinogen III <=> 2 S-Adenosyl-L-homocysteine + Precorrin 2 (R03194, EC 2.1.1.107). Catalysed by uroporphyrin-III C-methyltransferase: COXBURSA331_A2205.
3-Phospho-D-glycerate <=> 3-Phosphonooxypyruvate. 3-Phospho-D-glycerate + NAD+ <=> 3-Phosphonooxypyruvate + NADH + H+ (R01513, EC 1.1.1.95). Catalysed by D-3-phosphoglycerate dehydrogenase / 2-oxoglutarate reductase: COXBURSA331_A1924.
Glycerone phosphate <=> Methylglyoxal. Glycerone phosphate <=> Methylglyoxal + Orthophosphate (R01016, EC 4.2.3.3). Catalysed by methylglyoxal synthase: mgsA (COXBURSA331_A1097).
D-Fructose 6-phosphate <=> D-Fructose 1,6-bisphosphate. Diphosphate + D-Fructose 6-phosphate <=> Orthophosphate + D-Fructose 1,6-bisphosphate (R00764, EC 2.7.1.90). Catalysed by ATP-dependent phosphofructokinase / diphosphate-dependent phosphofructokinase: COXBURSA331_A1422.
D-Ribose 5-phosphate <=> 5-Phospho-alpha-D-ribose 1-diphosphate. ATP + D-Ribose 5-phosphate <=> AMP + 5-Phospho-alpha-D-ribose 1-diphosphate (R01049, EC 2.7.6.1). Catalysed by ribose-phosphate pyrophosphokinase: prs (COXBURSA331_A2030).
Hydrogen sulfide + O-Acetyl-L-serine <=> Acetate + L-Cysteine. O-Acetyl-L-serine + Hydrogen sulfide <=> L-Cysteine + Acetate (R00897, EC 2.5.1.47). Catalysed by cysteine synthase: COXBURSA331_A0059.
L-Serine <=> 5,10-Methylenetetrahydromethanopterin. L-Serine + 5,6,7,8-Tetrahydromethanopterin <=> 5,10-Methylenetetrahydromethanopterin + Glycine + H2O (R09099, EC 2.1.2.1). Catalysed by glycine hydroxymethyltransferase: glyA.
2-Phospho-D-glycerate <=> 3-Phospho-D-glycerate (R01518, EC 5.4.2.12). Catalysed by 2,3-bisphosphoglycerate-independent phosphoglycerate mutase: gpmI (COXBURSA331_A1720).
alpha-D-Glucose 6-phosphate <=> beta-D-Fructose 6-phosphate (R02740, EC 5.3.1.9). Catalysed by glucose-6-phosphate isomerase: pgi.
L-Aspartate 4-semialdehyde <=> (2S,4S)-4-Hydroxy-2,3,4,5-tetrahydrodipicolinate. L-Aspartate 4-semialdehyde + Pyruvate <=> (2S,4S)-4-Hydroxy-2,3,4,5-tetrahydrodipicolinate + H2O (R10147, EC 4.3.3.7). Catalysed by 4-hydroxy-tetrahydrodipicolinate synthase: dapA (COXBURSA331_A1365).
3-Hydroxypimeloyl-CoA <=> 3-Oxopimeloyl-CoA. 3-Hydroxypimeloyl-CoA + NAD+ <=> 3-Oxopimeloyl-CoA + NADH + H+ (R05305, EC 1.1.1.35). Catalysed by 3-hydroxyacyl-CoA dehydrogenase / enoyl-CoA hydratase / 3-hydroxybutyryl-CoA epimerase: COXBURSA331_A0690.
Ammonia <=> L-Glutamine. ATP + L-Glutamate + Ammonia <=> ADP + Orthophosphate + L-Glutamine (R00253, EC 6.3.1.2). Catalysed by glutamine synthetase: glnA (COXBURSA331_A0614).
3'-Phosphoadenylyl sulfate <=> Adenylyl sulfate. 3'-Phosphoadenylyl sulfate + H2O <=> Adenylyl sulfate + Orthophosphate (R00508, EC 3.1.3.7). Catalysed by 3'(2'), 5'-bisphosphate nucleotidase: cysQ1 (COXBURSA331_A0712), cysQ2 (COXBURSA331_A0819).
Thiosulfate <=> Sulfite. Thiosulfate + Cyanide ion <=> Sulfite + Thiocyanate (R01931, EC 2.8.1.1). Catalysed by thiosulfate sulfurtransferase: COXBURSA331_A0701.
D-Glucose 1-phosphate <=> UDP-glucose. UTP + D-Glucose 1-phosphate <=> Diphosphate + UDP-glucose (R00289, EC 2.7.7.9). Catalysed by UTP--glucose-1-phosphate uridylyltransferase: galU (COXBURSA331_A1101).
UDP-glucose <=> UDP-glucuronate. UDP-glucose + H2O + 2 NAD+ <=> UDP-glucuronate + 2 NADH + 2 H+ (R00286, EC 1.1.1.22). Catalysed by UDPglucose 6-dehydrogenase: COXBURSA331_A0798, ugd (COXBURSA331_A1104).
O-Phospho-L-serine <=> L-Serine. O-Phospho-L-serine + H2O <=> L-Serine + Orthophosphate (R00582, EC 3.1.3.3). Catalysed by phosphoserine phosphatase: COXBURSA331_A1922.
D-Fructose 1-phosphate <=> Glycerone phosphate. D-Fructose 1-phosphate <=> Glycerone phosphate + D-Glyceraldehyde (R02568, EC 4.1.2.13). Catalysed by fructose 1,6-bisphosphate aldolase/phosphatase: COXBURSA331_A0625; fructose-bisphosphate aldolase, class II: fba.
D-Glucose 1-phosphate <=> alpha-D-Glucose 6-phosphate (R00959, EC 5.4.2.2). Catalysed by phosphomannomutase / phosphoglucomutase: algC (COXBURSA331_A0399).
Butanoyl-CoA <=> Crotonoyl-CoA. Butanoyl-CoA + NAD+ <=> Crotonoyl-CoA + NADH + H+ (R01171, EC 1.3.1.44). Catalysed by enoyl-[acyl-carrier protein] reductase / trans-2-enoyl-CoA reductase (NAD+): COXBURSA331_A0369.
Benzoyl phosphate <=> Benzoate. Benzoyl phosphate + H2O <=> Benzoate + Orthophosphate (R01421, EC 3.6.1.7). Catalysed by acylphosphatase: COXBURSA331_A0091.
Pyridoxamine <=> Pyridoxal. Pyridoxamine + H2O + Oxygen <=> Pyridoxal + Ammonia + Hydrogen peroxide (R01710, EC 1.4.3.5). Catalysed by pyridoxamine 5'-phosphate oxidase: pdxH (COXBURSA331_A1016).
Pyridoxine <=> Pyridoxal. Pyridoxine + Oxygen <=> Pyridoxal + Hydrogen peroxide (R01711, EC 1.4.3.5). Catalysed by pyridoxamine 5'-phosphate oxidase: pdxH.
N-Succinyl-LL-2,6-diaminoheptanedioate <=> LL-2,6-Diaminoheptanedioate. N-Succinyl-LL-2,6-diaminoheptanedioate + H2O <=> Succinate + LL-2,6-Diaminoheptanedioate (R02734, EC 3.5.1.18). Catalysed by succinyl-diaminopimelate desuccinylase: dapE (COXBURSA331_A0781).
LL-2,6-Diaminoheptanedioate <=> meso-2,6-Diaminoheptanedioate (R02735, EC 5.1.1.7). Catalysed by diaminopimelate epimerase: dapF (COXBURSA331_A0113).
3-Hydroxy-3-(4-methylpent-3-en-1-yl)glutaryl-CoA <=> 7-Methyl-3-oxo-6-octenoyl-CoA. 3-Hydroxy-3-(4-methylpent-3-en-1-yl)glutaryl-CoA <=> 7-Methyl-3-oxo-6-octenoyl-CoA + Acetate (R08090, EC 4.1.3.4). Catalysed by hydroxymethylglutaryl-CoA lyase: leuA (COXBURSA331_A0633).
(2E)-5-Methylhexa-2,4-dienoyl-CoA <=> 3-Hydroxy-5-methylhex-4-enoyl-CoA. (2E)-5-Methylhexa-2,4-dienoyl-CoA + H2O <=> 3-Hydroxy-5-methylhex-4-enoyl-CoA (R08093, EC 4.2.1.17). Catalysed by 3-hydroxyacyl-CoA dehydrogenase / enoyl-CoA hydratase / 3-hydroxybutyryl-CoA epimerase: COXBURSA331_A0690.
3-Hydroxy-5-methylhex-4-enoyl-CoA <=> 5-Methyl-3-oxo-4-hexenoyl-CoA. 3-Hydroxy-5-methylhex-4-enoyl-CoA + NAD+ <=> 5-Methyl-3-oxo-4-hexenoyl-CoA + NADH + H+ (R08094, EC 1.1.1.35). Catalysed by 3-hydroxyacyl-CoA dehydrogenase / enoyl-CoA hydratase / 3-hydroxybutyryl-CoA epimerase: COXBURSA331_A0690.
O-Phospho-L-serine <=> 3-Phosphonooxypyruvate. O-Phospho-L-serine + 2-Oxoglutarate <=> 3-Phosphonooxypyruvate + L-Glutamate (R04173, EC 2.6.1.52). Catalysed by phosphoserine aminotransferase: serC (COXBURSA331_A0639).
2,3,4,5-Tetrahydrodipicolinate <=> (2S,4S)-4-Hydroxy-2,3,4,5-tetrahydrodipicolinate. 2,3,4,5-Tetrahydrodipicolinate + NAD+ + H2O <=> (2S,4S)-4-Hydroxy-2,3,4,5-tetrahydrodipicolinate + NADH + H+ (R04198, EC 1.17.1.8). Catalysed by 4-hydroxy-tetrahydrodipicolinate reductase: dapB (COXBURSA331_A1896).
2,3,4,5-Tetrahydrodipicolinate <=> (2S,4S)-4-Hydroxy-2,3,4,5-tetrahydrodipicolinate. 2,3,4,5-Tetrahydrodipicolinate + NADP+ + H2O <=> (2S,4S)-4-Hydroxy-2,3,4,5-tetrahydrodipicolinate + NADPH + H+ (R04199, EC 1.17.1.8). Catalysed by 4-hydroxy-tetrahydrodipicolinate reductase: dapB.
2,3,4,5-Tetrahydrodipicolinate <=> N-Succinyl-2-L-amino-6-oxoheptanedioate. Succinyl-CoA + 2,3,4,5-Tetrahydrodipicolinate + H2O <=> CoA + N-Succinyl-2-L-amino-6-oxoheptanedioate (R04365, EC 2.3.1.117). Catalysed by 2,3,4,5-tetrahydropyridine-2,6-dicarboxylate N-succinyltransferase: dapD (COXBURSA331_A0782).
1,2-Dichloroethane <=> 2-Chloroethanol. 1,2-Dichloroethane + H2O <=> 2-Chloroethanol + Hydrochloric acid (R05284, EC 3.8.1.5). Catalysed by haloalkane dehalogenase: COXBURSA331_A1370.
trans-1,3-Dichloropropene <=> trans-3-Chloro-2-propene-1-ol. trans-1,3-Dichloropropene + H2O <=> trans-3-Chloro-2-propene-1-ol + Hydrochloric acid (R05367, EC 3.8.1.5). Catalysed by haloalkane dehalogenase: COXBURSA331_A1370.
cis-1,3-Dichloropropene <=> cis-3-Chloro-2-propene-1-ol. cis-1,3-Dichloropropene + H2O <=> cis-3-Chloro-2-propene-1-ol + Hydrochloric acid (R05368, EC 3.8.1.5). Catalysed by haloalkane dehalogenase: COXBURSA331_A1370.
1,3,4,6-Tetrachloro-1,4-cyclohexadiene <=> 2,4,5-Trichloro-2,5-cyclohexadiene-1-ol. 1,3,4,6-Tetrachloro-1,4-cyclohexadiene + H2O <=> 2,4,5-Trichloro-2,5-cyclohexadiene-1-ol + Hydrochloric acid (R05369, EC 3.8.1.5). Catalysed by haloalkane dehalogenase: COXBURSA331_A1370.
2,4,5-Trichloro-2,5-cyclohexadiene-1-ol <=> 2,5-Dichloro-2,5-cyclohexadiene-1,4-diol. 2,4,5-Trichloro-2,5-cyclohexadiene-1-ol + H2O <=> 2,5-Dichloro-2,5-cyclohexadiene-1,4-diol + Hydrochloric acid (R05370, EC 3.8.1.5). Catalysed by haloalkane dehalogenase: COXBURSA331_A1370.
D-Mannonate <=> 2-Dehydro-3-deoxy-D-gluconate. D-Mannonate <=> 2-Dehydro-3-deoxy-D-gluconate + H2O (R05606, EC 4.2.1.8). Catalysed by mannonate dehydratase: COXBURSA331_A1424.
beta-1,2,3,4,5,6-Hexachlorocyclohexane <=> beta-2,3,4,5,6-Pentachlorocyclohexanol. beta-1,2,3,4,5,6-Hexachlorocyclohexane + H2O <=> beta-2,3,4,5,6-Pentachlorocyclohexanol + Hydrochloric acid (R07669, EC 3.8.1.5). Catalysed by haloalkane dehalogenase: COXBURSA331_A1370.
beta-2,3,4,5,6-Pentachlorocyclohexanol <=> beta-2,3,5,6-Tetrachloro-1,4-cyclohexanediol. beta-2,3,4,5,6-Pentachlorocyclohexanol + H2O <=> beta-2,3,5,6-Tetrachloro-1,4-cyclohexanediol + Hydrochloric acid (R07670, EC 3.8.1.5). Catalysed by haloalkane dehalogenase: COXBURSA331_A1370.

## Modules complete in this genome
Pentose phosphate pathway, non-oxidative phase, fructose-6P => ribose-5P (M00007)
Methylcitrate cycle (M00982)

## Related pathways
Glycolysis / Gluconeogenesis; Citrate cycle (TCA cycle); Pentose phosphate pathway; Fructose and mannose metabolism; Ascorbate and aldarate metabolism; Purine metabolism; Glycine, serine and threonine metabolism; Lysine biosynthesis; Lysine degradation; Chlorocyclohexane and chlorobenzene degradation; Benzoate degradation; Inositol phosphate metabolism; Pyruvate metabolism; Chloroalkane and chloroalkene degradation; Glyoxylate and dicarboxylate metabolism; Methane metabolism; Carbon fixation by Calvin cycle; Other carbon fixation pathways; Vitamin B6 metabolism; Nicotinate and nicotinamide metabolism; Pinene, camphor and geraniol degradation; Nitrogen metabolism; Sulfur metabolism; Caprolactam degradation
